JX_bin_36_pep (JianfengLiu1/Biohydrogen_GEMs_iMeta): Histidine metabolism
Organism: an organism or community that the file does not name
10 reactions and 10 genes.
The model file names no subsystems; reactions are grouped by the subsystem or pathway that their identifiers have in BiGG, VMH, KEGG or MetaCyc, so a group may be only a fragment of its pathway.

1. Phosphoribosylpyrophosphate synthetase (PRPPS), EC 2.7.6.1
   ATP + Alpha-D-Ribose 5-phosphate <-> AMP + H+ + 5-Phospho-alpha-D-ribose 1-diphosphate  (cytosol)
   Genes: JX_bin_36_GM001161
   MetaNetX MNXR103215

2. ATP phosphoribosyltransferase (ATPPRT), EC 2.4.2.17
   ATP + 5-Phospho-alpha-D-ribose 1-diphosphate -> Diphosphate + 1-(5-Phosphoribosyl)-ATP  (cytosol)
   Genes: JX_bin_36_GM001594
   Rhea 18473, 18474; KEGG R01071; MetaNetX MNXR96132

3. Phosphoribosyl-ATP pyrophosphatase (PRATPP), EC 3.6.1.31
   H2O + 1-(5-Phosphoribosyl)-ATP -> H+ + Diphosphate + 1-(5-Phosphoribosyl)-AMP  (cytosol)
   Genes: JX_bin_36_GM001597
   Rhea 22828, 22829; KEGG R04035; MetaNetX MNXR103155

4. Phosphoribosyl-AMP cyclohydrolase (PRAMPC), EC 3.5.4.19
   H2O + 1-(5-Phosphoribosyl)-AMP -> 1-(5-Phosphoribosyl)-5-[(5-phosphoribosylamino)methylideneamino]imidazole-4-carboxamide  (cytosol)
   Genes: JX_bin_36_GM001597
   Rhea 20049, 20050; KEGG R04037; MetaNetX MNXR103154

5. 1-(5-phosphoribosyl)-5-[(5-phosphoribosylamino)methylideneamino)imidazole-4-carboxamide isomerase (PRMICI), EC 5.3.1.16
   1-(5-Phosphoribosyl)-5-[(5-phosphoribosylamino)methylideneamino]imidazole-4-carboxamide <-> 5-[(5-phospho-1-deoxyribulos-1-ylamino)methylideneamino]-1-(5-phosphoribosyl)imidazole-4-carboxamide  (cytosol)
   Genes: JX_bin_36_GM001309
   Rhea 15469, 15470; KEGG R04640; MetaNetX MNXR103169

6. Imidazole-glycerol-3-phosphate synthase (IG3PS), EC 2.4.2.-, 4.1.3.-
   L-Glutamine + 5-[(5-phospho-1-deoxyribulos-1-ylamino)methylideneamino]-1-(5-phosphoribosyl)imidazole-4-carboxamide -> 5-Amino-1-(5-Phospho-D-ribosyl)imidazole-4-carboxamide + D-erythro-1-(Imidazol-4-yl)glycerol 3-phosphate + L-Glutamate + H+  (cytosol)
   Genes: JX_bin_36_GM001743 or JX_bin_36_GM001744 or (JX_bin_36_GM001743 and JX_bin_36_GM001744)
   Rhea 24793, 24794; KEGG R04558; MetaNetX MNXR100811

7. Imidazoleglycerol-phosphate dehydratase (IGPDH), EC 4.2.1.19
   D-erythro-1-(Imidazol-4-yl)glycerol 3-phosphate -> H2O + 3-(Imidazol-4-yl)-2-oxopropyl phosphate  (cytosol)
   Genes: JX_bin_36_GM001596
   Rhea 11040, 11041; KEGG R03457; MetaNetX MNXR100813

8. Histidinol-phosphate transaminase (HSTPT), EC 2.6.1.9
   L-Glutamate + 3-(Imidazol-4-yl)-2-oxopropyl phosphate -> 2-Oxoglutarate + L-Histidinol phosphate  (cytosol)
   Genes: JX_bin_36_GM000740
   Rhea 23744, 23745; KEGG R03243; MetaNetX MNXR95852

9. Histidinol-phosphatase (HISTP), EC 3.1.3.15
   H2O + L-Histidinol phosphate -> L-Histidinol + Phosphate  (cytosol)
   Genes: JX_bin_36_GM001756
   Rhea 14465, 14466; KEGG R03013; MetaNetX MNXR100642

10. Histidinol dehydrogenase (HISTD), EC 1.1.1.23
   H2O + L-Histidinol + 2 NAD+ -> 3 H+ + L-Histidine + 2 NADH  (cytosol)
   Genes: JX_bin_36_GM001595
   Rhea 20641, 20642; KEGG R01158; MetaNetX MNXR100587

Genes: JX_bin_36_GM001594, JX_bin_36_GM001595, JX_bin_36_GM001756, JX_bin_36_GM000740, JX_bin_36_GM001743, JX_bin_36_GM001744, JX_bin_36_GM001596, JX_bin_36_GM001597, JX_bin_36_GM001309, JX_bin_36_GM001161